One subsystem of SRR22360833_bin.19 (ParkinsonLab/Chicken_microbiome), a genome-scale metabolic model of an organism or community that the file does not name: 3 reactions and 1 gene.

1. hydrogen-peroxide:hydrogen-peroxide oxidoreductase, EC 1.11.1.6, 1.11.1.21
   2 H2O2 => 2 H2O + O2  (cytosol)
   Genes: k141_123591_2240_3919

2. methanol:hydrogen-peroxide oxidoreductase, EC 1.11.1.6, 1.11.1.21
   H2O2 + Methanol => 2 H2O + Formaldehyde  (cytosol)
   Genes: k141_123591_2240_3919

3. Hydorogen-peroxide:hydrogen-peroxide oxidoreductase, EC 1.11.1.6, 1.11.1.21
   4 O2 + 2 3-Hydroxyanthranilate => 2 H2O2 + 2 H+ + 2 O2- + Cinnavalininate  (cytosol)
   Genes: k141_123591_2240_3919

Subsystem: superoxide radicals degradation